Path2Models BMID000000141585: N-Glycan biosynthesis
Organism: Corynebacterium pseudotuberculosis 316
1 reaction and 1 gene.
The model assigns no subsystems; reactions are grouped by the KEGG pathway of their KEGG reaction, so a group may be only a fragment of its pathway. Arrows are two-way because the pipeline did not curate directions.

1. GDPmannose:dolichyl-phosphate O-beta-D-mannosyltransferase, EC 2.4.1.83
   H(+) + GDP-alpha-D-mannose + Dolichyl phosphate <=> Dolichyl phosphate D-mannose + GDP(2-)  (intracellular)
   Genes: Cp316_1060